Gut microbiome atlas model msp_1276: Cysteine and methionine metabolism
Organism: Succinatimonas hippei (metagenomic species pangenome msp_1276)
22 reactions.
The model file names no subsystems; reactions are grouped by the subsystem or pathway that their identifiers have in BiGG, VMH, KEGG or MetaCyc, so a group may be only a fragment of its pathway.

1. serine O-acetyltransferase, EC 2.3.1.30
   Acetyl-CoA + L-Serine => CoA + O-Acetyl-L-serine  (cytosol)

2. O3-Acetyl-L-serine acetate-lyase (adding hydrogen sulfide), EC 2.5.1.47, 2.5.1.65, 4.2.99.8
   H2S + O-Acetyl-L-serine => Acetate + H+ + L-Cysteine  (cytosol)

3. L-Cysteine:oxygen oxidoreductase, EC 1.13.11.20
   O2 + L-Cysteine => H+ + 3-Sulfinoalanine  (cytosol)

4. L-Cysteine:2-oxoglutarate aminotransferase, EC 2.6.1.3, 2.6.1.1
   2-Oxoglutarate + L-Cysteine <=> L-Glutamate + Mercaptopyruvate  (cytosol)

5. L-Cysteate:2-oxoglutarate aminotransferase, EC 2.6.1.1
   2-Oxoglutarate + L-Cysteate <=> L-Glutamate + 3-Sulfopyruvate  (cytosol)

6. 3-Sulfino-L-alanine:2-oxoglutarate aminotransferase, EC 2.6.1.1
   L-Glutamate + 3-Sulfinopyruvate => 2-Oxoglutarate + 3-Sulfinoalanine  (cytosol)

7. 2-keto-4-methylthiobutyrate transamination, EC 2.6.1.5, 2.6.1.57
   L-Glutamate + 4-methylthio 2-oxobutyrate <=> 2-Oxoglutarate + L-Methionine  (cytosol)

8. ATP:L-methione S-adenosyltransferase, EC 2.5.1.6
   H2O + ATP + L-Methionine <=> Phosphate + PPi + S-Adenosyl-L-methionine  (cytosol)

9. S-Adenosyl-L-methionine:DNA (cytosine-5-)-methyltransferase, EC 2.1.1.37
   S-Adenosyl-L-methionine + DNA cytosine => S-Adenosyl-homocysteine + H+ + DNA 5-methylcytosine  (cytosol)

10. S-Adenosyl-L-homocysteine homocysteinylribohydrolase, EC 3.2.2.9
   H2O + S-Adenosyl-homocysteine <=> Adenine + S-Ribosylhomocysteine  (cytosol)

11. Methylthioadenosine methylthioribohydrolase, EC 3.2.2.16, 3.2.2.9
   H2O + 5-Methylthioadenosine <=> Adenine + 5-Methylthio-D-ribose  (cytosol)

12. 3-Mercaptopyruvate:cyanide sulfurtransferase, EC 2.8.1.2
   Sulfite + Mercaptopyruvate => Pyruvate + H+ + H2S2O3  (cytosol)

13. 3-sulfolactate bisulfite-lyase, EC 4.4.1.24
   3-Sulfolactate <=> Pyruvate + Sulfite  (cytosol)

14. O-Acetyl-L-homoserine acetate-lyase (adding methanethiol), EC 2.5.1.49
   H2S2O3 + O-Acetyl-L-homoserine + trdrd => Acetate + Sulfite + Homocysteine + trdox  (cytosol)

15. 5-Methyltetrahydrofolate:L-homocysteine S-methyltransferase, EC 2.1.1.13, 2.1.1.14
   5-Methyltetrahydrofolate + Homocysteine => L-Methionine + Tetrahydrofolate  (cytosol)

16. 5-Methyltetrahydropteroyltri-L-glutamate:L-homocysteine, EC 2.1.1.14
   5-Methyltetrahydropteroyltri-L-glutamate + Homocysteine => L-Methionine + Tetrahydropteroyltri-L-glutamate  (cytosol)

17. L-Serine hydro-lyase (deaminating), EC 4.3.1.17
   L-Serine <=> H2O + Dehydroalanine  (cytosol)

18. Acetyl-CoA:L-homoserine O-acetyltransferase, EC 2.3.1.31
   Acetyl-CoA + L-Homoserine => CoA + O-Acetyl-L-homoserine  (cytosol)

19. O-Acetyl-L-homoserine acetate-lyase (adding methanethiol), EC 2.5.1.49, 4.2.99.8, 4.2.99.10
   H2S + O-Acetyl-L-homoserine => Acetate + H+ + Homocysteine  (cytosol)

20. Succinyl-CoA:L-homoserine O-succinyltransferase, EC 2.3.1.46
   Succinyl-CoA + L-Homoserine => CoA + O-Succinyl-L-homoserine  (cytosol)

21. S-Adenosylmethioninamine:putrescine 3-aminopropyltransferase, EC 2.5.1.16
   Putrescine + S-Adenosylmethioninamine => H+ + 5-Methylthioadenosine + Spermidine  (cytosol)

22. S-Adenosylmethioninamine:putrescine 3-aminopropyltransferase, EC 2.5.1.16, 2.5.1.22
   Spermidine + S-Adenosylmethioninamine => H+ + 5-Methylthioadenosine + Spermine  (cytosol)